filtered-Reactions.tbl (DriesClose/Validation-PaRMMoSaHN): jasmonic acid biosynthesis
Organism: an organism or community that the file does not name
24 reactions and 3 genes.

1. Succinyl-CoA:acetyl-CoA C-acyltransferase (rxn00598_c0), EC 2.3.1.9, 2.3.1.16
   CoA + 3-Oxoadipyl-CoA => Acetyl-CoA + Succinyl-CoA  (cytosol)
   Genes: HFBJIN_02335 or HFBJIN_18645
   KEGG R00829; MetaNetX MNXR94967

2. acetyl-CoA:propanoyl-CoA 2-C-acetyltransferase (rxn00676_c0), EC 2.3.1.9, 2.3.1.16
   Acetyl-CoA + Propionyl-CoA <=> CoA + 2-Methylacetoacetyl-CoA  (cytosol)
   Genes: HFBJIN_02335 or HFBJIN_18645
   KEGG R00927; MetaNetX MNXR95195

3. butanoyl-CoA:acetyl-CoA C-butanoyltransferase (rxn00874_c0), EC 2.3.1.9, 2.3.1.16
   Acetyl-CoA + Butyryl-CoA <=> CoA + 3-Oxohexanoyl-CoA  (cytosol)
   Genes: HFBJIN_02335 or HFBJIN_18645
   KEGG R01177; MetaNetX MNXR95196

4. Octanoyl-CoA:acetyl-CoA C-acyltransferase (rxn02680_c0), EC 2.3.1.9, 2.3.1.16
   Acetyl-CoA + Octanoyl-CoA <=> CoA + 3-Oxodecanoyl-CoA  (cytosol)
   Genes: HFBJIN_02335 or HFBJIN_18645
   KEGG R03778; MetaNetX MNXR95198

5. myristoyl-CoA:acetylCoA C-myristoyltransferase (rxn02804_c0), EC 2.3.1.9, 2.3.1.16
   Acetyl-CoA + Myristoyl-CoA <=> CoA + 3-Oxopalmitoyl-CoA  (cytosol)
   Genes: HFBJIN_02335 or HFBJIN_18645
   KEGG R03991; MetaNetX MNXR95203

6. Decanoyl-CoA:acetyl-CoA C-acyltransferase (rxn03243_c0), EC 2.3.1.9, 2.3.1.16
   Acetyl-CoA + Decanoyl-CoA <=> CoA + 3-Oxododecanoyl-CoA  (cytosol)
   Genes: HFBJIN_02335 or HFBJIN_18645
   KEGG R04742; MetaNetX MNXR95200

7. Hexanoyl-CoA:acetyl-CoA C-acyltransferase (rxn03248_c0), EC 2.3.1.9, 2.3.1.16
   Acetyl-CoA + Hexanoyl-CoA <=> CoA + 3-Oxooctanoyl-CoA  (cytosol)
   Genes: HFBJIN_02335 or HFBJIN_18645
   KEGG R04747; MetaNetX MNXR109092

8. rxn03796 (rxn03796_c0), EC 2.3.1.9, 2.3.1.16
   CoA + Benzoyl acetyl-CoA <=> H+ + Acetyl-CoA + Benzoyl-CoA  (cytosol)
   Genes: HFBJIN_02335 or HFBJIN_18645
   KEGG R05506; MetaNetX MNXR109642

9. Acyl-CoA:acetyl-CoA C-acyltransferase (rxn05831_c0), EC 2.3.1.9, 2.3.1.16
   Acetyl-CoA + Acyl-CoA <=> CoA + 3-Oxoacyl-CoA  (cytosol)
   Genes: HFBJIN_02335 or HFBJIN_18645
   KEGG R00391; MetaNetX MNXR100928

10. Lauroyl-CoA:acetyl-CoA C-acyltransferase (rxn06510_c0), EC 2.3.1.9, 2.3.1.16
   Acetyl-CoA + Lauroyl-CoA <=> CoA + 3-Oxotetradecanoyl-CoA  (cytosol)
   Genes: HFBJIN_02335 or HFBJIN_18645
   KEGG R03858; MetaNetX MNXR95201

11. rxn07681 (rxn07681_c0), EC 2.3.1.9, 2.3.1.16
   Acetyl-CoA + OPC6-CoA <=> CoA + 3-Oxo-OPC8-CoA  (cytosol)
   Genes: HFBJIN_02335 or HFBJIN_18645
   KEGG R07891; MetaNetX MNXR111474

12. rxn07685 (rxn07685_c0), EC 2.3.1.9, 2.3.1.16
   Acetyl-CoA + OPC4-CoA <=> CoA + 3-Oxo-OPC6-CoA  (cytosol)
   Genes: HFBJIN_02335 or HFBJIN_18645
   KEGG R07895; MetaNetX MNXR111478

13. rxn07689 (rxn07689_c0), EC 2.3.1.9, 2.3.1.16
   Acetyl-CoA + (+)-7-Isojasmonic acid CoA <=> CoA + 3-Oxo-OPC4-CoA  (cytosol)
   Genes: HFBJIN_02335 or HFBJIN_18645
   KEGG R07899; MetaNetX MNXR111482

14. rxn07727 (rxn07727_c0), EC 2.3.1.9, 2.3.1.16
   Acetyl-CoA + (4Z,7Z,10Z,13Z,16Z,19Z)-Docosahexaenoyl-CoA <=> CoA + (6Z,9Z,12Z,15Z,18Z,21Z)-3-Oxotetracosahexa-6,9,12,15,18,21-enoyl-CoA  (cytosol)
   Genes: HFBJIN_02335 or HFBJIN_18645
   KEGG R07937; MetaNetX MNXR111520

15. rxn07743 (rxn07743_c0), EC 2.3.1.9, 2.3.1.16
   Acetyl-CoA + (4Z,7Z,10Z,13Z,16Z)-Docosapentaenoyl-CoA <=> CoA + (6Z,9Z,12Z,15Z,18Z)-3-Oxotetracosapenta-6,9,12,15,18-enoyl-CoA  (cytosol)
   Genes: HFBJIN_02335 or HFBJIN_18645
   KEGG R07953; MetaNetX MNXR111536

16. 7-methyl-3-oxo-6-octenoyl-CoA:acetyl-CoA C-acyltransferase (rxn07880_c0), EC 2.3.1.9, 2.3.1.16
   CoA + 7-Methyl-3-oxo-6-octenoyl-CoA <=> Acetyl-CoA + 5-Methylhex-4-enoyl-CoA  (cytosol)
   Genes: HFBJIN_02335 or HFBJIN_18645
   KEGG R08091; MetaNetX MNXR111670

17. 3-methylcrotonyl-CoA:acetyl-CoA C-acyltransferase (rxn07884_c0), EC 2.3.1.9, 2.3.1.16
   CoA + 5-Methyl-3-oxo-4-hexenoyl-CoA <=> H+ + Acetyl-CoA + Dimethylacryloyl-CoA  (cytosol)
   Genes: HFBJIN_02335 or HFBJIN_18645
   KEGG R08095; MetaNetX MNXR111674

18. acetyl-CoA C-acyltransferase, putative / 3-ketoacyl-CoA thiolase, putative (rxn03288_c0), EC 2.3.1.9, 2.3.1.16
   CoA + 3alpha,7alpha-Dihydroxy-5beta-24-oxocholestanoyl-CoA => Propionyl-CoA + Chenodeoxyglycocholoyl-CoA  (cytosol)
   Genes: HFBJIN_02335 or HFBJIN_18645

19. 3-ketoacyl-CoA thiolase (rxn08767_c0), EC 2.3.1.9, 2.3.1.16
   CoA + 3-Oxostearoyl-CoA => H+ + Acetyl-CoA + Palmitoyl-CoA  (cytosol)
   Genes: HFBJIN_02335 or HFBJIN_18645

20. acyl-CoA oxidase (hexadecanoyl-CoA), peroxisomal (rxn09476_c0), EC 1.3.3.6
   O2 + Palmitoyl-CoA => H2O2 + (2E)-Hexadecenoyl-CoA  (cytosol)
   Genes: HFBJIN_02665

21. acyl-CoA oxidase (octadecanoyl-CoA), peroxisomal (rxn09475_c0), EC 1.3.3.6
   H+ + O2 + strcoa => H2O2 + (2E)-Octadecenoyl-CoA  (cytosol)
   Genes: HFBJIN_02665

22. acyl-CoA oxidase (rxn09477_c0), EC 1.3.3.6
   O2 + Myristoyl-CoA => H2O2 + (2E)-Tetradecenoyl-CoA  (cytosol)
   Genes: HFBJIN_02665

23. acyl-CoA oxidase (dodecanoyl-CoA), peroxisomal (rxn09478_c0), EC 1.3.3.6
   O2 + Lauroyl-CoA => H2O2 + (2E)-Dodecenoyl-CoA  (cytosol)
   Genes: HFBJIN_02665

24. acyl-CoA oxidase (decanoyl-CoA), peroxisomal (rxn09479_c0), EC 1.3.3.6
   O2 + Decanoyl-CoA => H2O2 + (2E)-Decenoyl-CoA  (cytosol)
   Genes: HFBJIN_02665

Genes: HFBJIN_02335, HFBJIN_18645, HFBJIN_02665